# Metabolic pathways - Bordetella parapertussis 12822 (part 7 of 7)
KEGG pathway bpa01100
Organism: Bordetella parapertussis 12822 (Prokaryotes > Bacteria > Betaproteobacteria > Bordetella)
Derived from the reference map by orthology, which does not show that the pathway is active here.

## Further reactions
  Propanoate <=> Propanoyl-CoA. ATP + Propanoate + CoA <=> ADP + Orthophosphate + Propanoyl-CoA (R00920, EC 6.2.1.13). Catalysed by acetate---CoA ligase (ADP-forming) subunit beta: BPP0661, BPP2178; acetate---CoA ligase (ADP-forming): BPP2307, BPP4220.
  Propanoate <=> Propanoyl-CoA. ATP + Propanoate + CoA <=> AMP + Diphosphate + Propanoyl-CoA (R00925, EC 6.2.1.1, 6.2.1.17). Catalysed by acetyl-CoA synthetase: BPP0609, BPP0944, BPP3243, BPP3274; propionyl-CoA synthetase: prpE (BPP3277).
  Propanoate <=> Propanoyl phosphate. ATP + Propanoate <=> ADP + Propanoyl phosphate (R01353, EC 2.7.2.1). Catalysed by acetate kinase: ackA.
  myo-Inositol 4-phosphate <=> myo-Inositol. myo-Inositol 4-phosphate + H2O <=> myo-Inositol + Orthophosphate (R01186, EC 3.1.3.25). Catalysed by myo-inositol-1(or 4)-monophosphatase: suhB, BPP3728.
  4-Aminobutyraldehyde <=> 4-Aminobutanoate. 4-Aminobutyraldehyde + NADP+ + H2O <=> 4-Aminobutanoate + NADPH + H+ (R01986, EC 1.2.1.3). Catalysed by aldehyde dehydrogenase (NAD+): BPP4379.
  4-Aminobutyraldehyde <=> 4-Aminobutanoate. 4-Aminobutyraldehyde + NAD+ + H2O <=> 4-Aminobutanoate + NADH + H+ (R02549, EC 1.2.1.3). Catalysed by aldehyde dehydrogenase (NAD+): BPP4379.
  Carboxyspermidine <=> Spermidine. Carboxyspermidine <=> Spermidine + CO2 (R09081, EC 4.1.1.96). Catalysed by carboxynorspermidine decarboxylase: nspC.
  3,4-Dihydroxymandelaldehyde <=> 3,4-Dihydroxyphenylethyleneglycol. 3,4-Dihydroxyphenylethyleneglycol + NAD+ <=> 3,4-Dihydroxymandelaldehyde + NADH + H+ (R04880, EC 1.1.1.1). Catalysed by S-(hydroxymethyl)glutathione dehydrogenase / alcohol dehydrogenase: adhI.
  Creatinine <=> Creatine. Creatinine + H2O <=> Creatine (R01884, EC 3.5.2.10). Catalysed by creatinine amidohydrolase: BPP2136.
  N-Methylhydantoin <=> N-Carbamoylsarcosine. ATP + N-Methylhydantoin + 2 H2O <=> ADP + Orthophosphate + N-Carbamoylsarcosine (R03187, EC 3.5.2.14). Catalysed by N-methylhydantoinase A: BPP3170, hyuA (BPP3408); N-methylhydantoinase B: hyuB (BPP0316), BPP3171.
  L-Glutamate 5-semialdehyde <=> L-Glutamate. L-Glutamate 5-semialdehyde + NAD+ + H2O <=> L-Glutamate + NADH + H+ (R00245, EC 1.2.1.88). Catalysed by RHH-type transcriptional regulator, proline utilization regulon repressor / proline dehydrogenase / delta 1-pyrroline-5-carboxylate dehydrogenase: putA.
  Parapyruvate <=> Pyruvate. Parapyruvate <=> 2 Pyruvate (R00008, EC 4.1.3.17). Catalysed by 4-hydroxy-4-methyl-2-oxoglutarate aldolase: BPP1040.
  sn-Glycerol 3-phosphate <=> Glycerone phosphate. sn-Glycerol 3-phosphate + NAD+ <=> Glycerone phosphate + NADH + H+ (R00842, EC 1.1.1.94). Catalysed by glycerol-3-phosphate dehydrogenase (NAD(P)+): gpsA (BPP0291).
  sn-Glycerol 3-phosphate <=> Glycerone phosphate. sn-Glycerol 3-phosphate + NADP+ <=> Glycerone phosphate + NADPH + H+ (R00844, EC 1.1.1.94). Catalysed by glycerol-3-phosphate dehydrogenase (NAD(P)+): gpsA.
  sn-Glycerol 3-phosphate <=> Glycerol. ATP + Glycerol <=> ADP + sn-Glycerol 3-phosphate (R00847, EC 2.7.1.30). Catalysed by glycerol kinase: glpK (BPP3969).
  sn-Glycerol 3-phosphate <=> Glycerone phosphate. sn-Glycerol 3-phosphate + FAD <=> Glycerone phosphate + FADH2 (R00848, EC 1.1.5.3). Catalysed by glycerol-3-phosphate dehydrogenase: BPP3097.
  sn-Glycerol 3-phosphate <=> 1-Acyl-sn-glycerol 3-phosphate. Acyl phosphate + sn-Glycerol 3-phosphate <=> 1-Acyl-sn-glycerol 3-phosphate + Orthophosphate (R12241, EC 2.3.1.275). Catalysed by acyl phosphate:glycerol-3-phosphate acyltransferase: BPP3058.
  1,2-Diacyl-sn-glycerol <=> Phosphatidate. ATP + 1,2-Diacyl-sn-glycerol <=> ADP + Phosphatidate (R02240, EC 2.7.1.107). Catalysed by diacylglycerol kinase (ATP): dgkA (BPP0865).
  CDP-diacylglycerol <=> Phosphatidylglycerophosphate. CDP-diacylglycerol + sn-Glycerol 3-phosphate <=> CMP + Phosphatidylglycerophosphate (R01801, EC 2.7.8.5). Catalysed by CDP-diacylglycerol---glycerol-3-phosphate 3-phosphatidyltransferase: pgsA (BPP1766).
  Phosphatidylglycerophosphate <=> Phosphatidylglycerol. Phosphatidylglycerophosphate + H2O <=> Phosphatidylglycerol + Orthophosphate (R02029, EC 3.1.3.27). Catalysed by phosphatidylglycerophosphatase A: BPP0861.
  D-Glucose 6-phosphate <=> D-Fructose 6-phosphate (R00771, EC 5.3.1.9). Catalysed by glucose-6-phosphate isomerase: pgi.
  D-Ornithine <=> 5-Amino-2-oxopentanoic acid. D-Ornithine + 2-Oxo acid <=> 5-Amino-2-oxopentanoic acid + D-Amino acid (R02459, EC 2.6.1.21). Catalysed by D-alanine transaminase: BPP0330.
  Cys-Gly <=> Glycine + L-Cysteine. Cys-Gly + H2O <=> L-Cysteine + Glycine (R00899, EC 3.4.11.1, 3.4.11.2). Catalysed by leucyl aminopeptidase: pepA (BPP3285); aminopeptidase N: pepN (BPP2483).
  Glutathione <=> R-S-Glutathione. RX + Glutathione <=> Halide + R-S-Glutathione (R03522, EC 2.5.1.18). Catalysed by glutathione S-transferase: BPP0441, BPP0497, gst (BPP0666), BPP1171, BPP1273, BPP2505, gst (BPP2742), gst (BPP2935).
  R-S-Cysteinylglycine <=> S-Substituted L-cysteine. R-S-Cysteinylglycine + H2O <=> S-Substituted L-cysteine + Glycine (R04951, EC 3.4.11.1, 3.4.11.2). Catalysed by leucyl aminopeptidase: pepA; aminopeptidase N: pepN.
  Glutathione disulfide <=> Glutathione. 2 Glutathione + NADP+ <=> Glutathione disulfide + NADPH + H+ (R00115, EC 1.8.1.7). Catalysed by glutathione reductase (NADPH): gor (BPP1358).
  Glutathione disulfide <=> Glutathione. Hydrogen peroxide + 2 Glutathione <=> Glutathione disulfide + 2 H2O (R00274, EC 1.11.1.9). Catalysed by glutathione peroxidase: BPP2917.
  Glutathione disulfide <=> Glutathione. 2 Glutathione + ROOH <=> Glutathione disulfide + H2O + ROH (R12578, EC 1.11.1.27). Catalysed by glutathione-dependent peroxiredoxin: BPP3048; glutaredoxin/glutathione-dependent peroxiredoxin: BPP1118.
  Tetrathionate <=> Thiosulfate. Tetrathionate + 2 e- <=> 2 Thiosulfate (R10150). Catalysed by tetrathionate reductase subunit A: ttrA (BPP1028); tetrathionate reductase subunit B: ttrB (BPP1030); tetrathionate reductase subunit C: ttrC (BPP1029).
  L-Fuculose 1-phosphate <=> Glycerone phosphate. L-Fuculose 1-phosphate <=> Glycerone phosphate + (S)-Lactaldehyde (R02262, EC 4.1.2.17). Catalysed by L-fuculose-phosphate aldolase: BPP1650.
  Peptide <=> L-Proline. Peptide + H2O <=> L-Proline + Peptide (R00135, EC 3.4.11.5). Catalysed by proline iminopeptidase: BPP0504.
  (R)-Malate <=> Pyruvate. (R)-Malate + NAD+ <=> Pyruvate + CO2 + NADH + H+ (R00215, EC 1.1.1.83). Catalysed by tartrate dehydrogenase/decarboxylase / D-malate dehydrogenase: BPP2437, BPP4066.
  4-Carboxy-4-hydroxy-2-oxoadipate <=> Oxaloacetate. 4-Carboxy-4-hydroxy-2-oxoadipate <=> Oxaloacetate + Pyruvate (R00350, EC 4.1.3.17). Catalysed by 4-hydroxy-4-methyl-2-oxoglutarate aldolase: BPP1040.
  L-Asparagine <=> L-Aspartate. L-Asparagine + H2O <=> L-Aspartate + Ammonia (R00485, EC 3.5.1.1). Catalysed by L-asparaginase: ansB (BPP0006); L-asparaginase / beta-aspartyl-peptidase: BPP3263.
  Formamide <=> Ammonia. Formamide + H2O <=> Formate + Ammonia (R00524, EC 3.5.1.49). Catalysed by formamidase: fmdA (BPP1189).
  L-Asparagine <=> L-Aspartate. ATP + L-Aspartate + L-Glutamine + H2O <=> AMP + Diphosphate + L-Asparagine + L-Glutamate (R00578, EC 6.3.5.4). Catalysed by asparagine synthase (glutamine-hydrolysing): BPP0123, wbmI (BPP0136), wbmC (BPP0142), BPP0795.
  ITP <=> IMP. ITP + H2O <=> IMP + Diphosphate (R00720, EC 3.6.1.66). Catalysed by XTP/dITP diphosphohydrolase: BPP2990.
  ITP <=> IDP. ATP + IDP <=> ADP + ITP (R00722, EC 2.7.4.6). Catalysed by nucleoside-diphosphate kinase: ndk.
  Ethanol <=> Acetaldehyde. Ethanol + NAD+ <=> Acetaldehyde + NADH + H+ (R00754, EC 1.1.1.1). Catalysed by S-(hydroxymethyl)glutathione dehydrogenase / alcohol dehydrogenase: adhI.
  ADP-ribose <=> D-Ribose 5-phosphate. ADP-ribose + H2O <=> AMP + D-Ribose 5-phosphate (R01054, EC 3.6.1.13, 3.6.1.-). Catalysed by ADP-ribose diphosphatase: BPP1810.
  O-Acetyl-L-homoserine <=> L-Homocysteine. O-Acetyl-L-homoserine + Hydrogen sulfide <=> L-Homocysteine + Acetate (R01287, EC 2.5.1.49). Catalysed by O-acetylhomoserine (thiol)-lyase: BPP2532.
  Acyl-[acyl-carrier protein] <=> trans-2,3-Dehydroacyl-[acyl-carrier protein]. Acyl-[acyl-carrier protein] + NADP+ <=> trans-2,3-Dehydroacyl-[acyl-carrier protein] + NADPH + H+ (R01404, EC 1.3.1.10). Catalysed by enoyl-[acyl-carrier protein] reductase I: fabI.
  Cob(I)alamin <=> Cobamide coenzyme. ATP + Cob(I)alamin <=> Triphosphate + Cobamide coenzyme (R01492, EC 2.5.1.17). Catalysed by cob(I)alamin adenosyltransferase: BPP0174.
  Deoxycytidine <=> dCMP. dCMP + H2O <=> Deoxycytidine + Orthophosphate (R01664, EC 3.1.3.5). Catalysed by 5'-nucleotidase: BPP0431; 5'/3'-nucleotidase: surE.
  Pyridoxal <=> Pyridoxamine. Pyridoxamine + H2O + Oxygen <=> Pyridoxal + Ammonia + Hydrogen peroxide (R01710, EC 1.4.3.5). Catalysed by pyridoxamine 5'-phosphate oxidase: pdxH.
  Pyridoxal <=> Pyridoxine. Pyridoxine + Oxygen <=> Pyridoxal + Hydrogen peroxide (R01711, EC 1.4.3.5). Catalysed by pyridoxamine 5'-phosphate oxidase: pdxH.
  (R)-S-Lactoylglutathione <=> (R)-Lactate. (R)-S-Lactoylglutathione + H2O <=> Glutathione + (R)-Lactate (R01736, EC 3.1.2.6). Catalysed by hydroxyacylglutathione hydrolase: gloB (BPP3836).
  2-Keto-D-gluconic acid <=> D-Gluconic acid. D-Gluconic acid + FAD <=> 2-Keto-D-gluconic acid + FADH2 (R01741, EC 1.1.99.3). Catalysed by gluconate 2-dehydrogenase alpha chain: BPP2080; gluconate 2-dehydrogenase gamma chain: BPP2079.
  O-Acetyl-L-homoserine <=> L-Homoserine. Acetyl-CoA + L-Homoserine <=> CoA + O-Acetyl-L-homoserine (R01776, EC 2.3.1.31). Catalysed by homoserine O-acetyltransferase/O-succinyltransferase: metX.
  O-Acetyl-L-homoserine <=> L-Homocysteine. O-Acetyl-L-homoserine + Thiosulfate + Thioredoxin + H+ <=> L-Homocysteine + Sulfite + Thioredoxin disulfide + Acetate (R02026). Catalysed by O-acetylhomoserine (thiol)-lyase: BPP2532.
  Imidazole-4-acetaldehyde <=> Imidazole-4-acetate. Imidazole-4-acetaldehyde + NAD+ + H2O <=> Imidazole-4-acetate + NADH + H+ (R04065, EC 1.2.1.3). Catalysed by aldehyde dehydrogenase (NAD+): BPP4379.
  Nicotinamide-beta-riboside <=> Nicotinamide D-ribonucleotide. Nicotinamide D-ribonucleotide + H2O <=> Nicotinamide-beta-riboside + Orthophosphate (R02323, EC 3.1.3.5). Catalysed by 5'-nucleotidase: BPP0431; 5'/3'-nucleotidase: surE.
  Nicotinamide D-ribonucleotide <=> NAD+. ATP + Nicotinamide D-ribonucleotide <=> Diphosphate + NAD+ (R00137, EC 2.7.7.18). Catalysed by nicotinate-nucleotide adenylyltransferase: nadD.
  Deoxyuridine <=> dUMP. dUMP + H2O <=> Deoxyuridine + Orthophosphate (R02102, EC 3.1.3.5). Catalysed by 5'-nucleotidase: BPP0431; 5'/3'-nucleotidase: surE.
  (R)-Lactaldehyde <=> Methylglyoxal. (R)-Lactaldehyde + NAD+ <=> Methylglyoxal + NADH + H+ (R02527, EC 1.1.1.79). Catalysed by glyoxylate/hydroxypyruvate reductase: BPP2425.
  (R)-S-Lactoylglutathione <=> Methylglyoxal. (R)-S-Lactoylglutathione <=> Glutathione + Methylglyoxal (R02530, EC 4.4.1.5). Catalysed by lactoylglutathione lyase: gloA (BPP3659).
  beta-D-Fructose 6-phosphate <=> alpha-D-Glucose 6-phosphate. alpha-D-Glucose 6-phosphate <=> beta-D-Fructose 6-phosphate (R02740, EC 5.3.1.9). Catalysed by glucose-6-phosphate isomerase: pgi.
  3-Oxoacyl-[acyl-carrier protein] <=> (3R)-3-Hydroxyacyl-[acyl-carrier protein]. (3R)-3-Hydroxyacyl-[acyl-carrier protein] + NADP+ <=> 3-Oxoacyl-[acyl-carrier protein] + NADPH + H+ (R02767, EC 1.1.1.100). Catalysed by 3-oxoacyl-[acyl-carrier protein] reductase: BPP1836, fabG, BPP2100, BPP3210, BPP3372, BPP3417, BPP3739.
  (3R)-3-Hydroxyacyl-[acyl-carrier protein] <=> trans-2,3-Dehydroacyl-[acyl-carrier protein]. (3R)-3-Hydroxyacyl-[acyl-carrier protein] <=> trans-2,3-Dehydroacyl-[acyl-carrier protein] + H2O (R10208, EC 4.2.1.59). Catalysed by 3-hydroxyacyl-[acyl-carrier-protein] dehydratase: fabZ.
  UDP-N-acetylmuramoyl-L-alanine <=> UDP-N-acetylmuramoyl-L-alanyl-D-glutamate. ATP + UDP-N-acetylmuramoyl-L-alanine + D-Glutamate <=> ADP + Orthophosphate + UDP-N-acetylmuramoyl-L-alanyl-D-glutamate (R02783, EC 6.3.2.9). Catalysed by UDP-N-acetylmuramoylalanine--D-glutamate ligase: murD (BPP3754).
  UDPMurNAc(oyl-L-Ala-D-gamma-Glu-L-Lys-D-Ala-D-Ala) <=> MurAc(oyl-L-Ala-D-gamma-Glu-L-Lys-D-Ala-D-Ala)-diphospho-undecaprenol. UDPMurNAc(oyl-L-Ala-D-gamma-Glu-L-Lys-D-Ala-D-Ala) + di-trans,poly-cis-Undecaprenyl phosphate <=> UMP + MurAc(oyl-L-Ala-D-gamma-Glu-L-Lys-D-Ala-D-Ala)-diphospho-undecaprenol (R05629, EC 2.7.8.13). Catalysed by phospho-N-acetylmuramoyl-pentapeptide-transferase: murX.
  MurAc(oyl-L-Ala-D-gamma-Glu-L-Lys-D-Ala-D-Ala)-diphospho-undecaprenol <=> Undecaprenyl-diphospho-N-acetylmuramoyl-(N-acetylglucosamine)-L-alanyl-gamma-D-glutamyl-L-lysyl-D-alanyl-D-alanine. MurAc(oyl-L-Ala-D-gamma-Glu-L-Lys-D-Ala-D-Ala)-diphospho-undecaprenol + UDP-N-acetyl-alpha-D-glucosamine <=> Undecaprenyl-diphospho-N-acetylmuramoyl-(N-acetylglucosamine)-L-alanyl-gamma-D-glutamyl-L-lysyl-D-alanyl-D-alanine + UDP (R05662, EC 2.4.1.227). Catalysed by UDP-N-acetylglucosamine--N-acetylmuramyl-(pentapeptide) pyrophosphoryl-undecaprenol N-acetylglucosamine transferase: murG.
  XTP <=> Xanthosine 5'-phosphate. XTP + H2O <=> Xanthosine 5'-phosphate + Diphosphate (R02720, EC 3.6.1.66). Catalysed by XTP/dITP diphosphohydrolase: BPP2990.
  3-Mercaptolactate <=> Mercaptopyruvate. 3-Mercaptolactate + NAD+ <=> Mercaptopyruvate + NADH + H+ (R03104, EC 1.1.1.27). Catalysed by L-lactate dehydrogenase: ldh.
  UDP-N-acetylmuramoyl-L-alanine <=> UDP-N-acetylmuramate. ATP + UDP-N-acetylmuramate + L-Alanine <=> ADP + Orthophosphate + UDP-N-acetylmuramoyl-L-alanine (R03193, EC 6.3.2.8). Catalysed by UDP-N-acetylmuramate--alanine ligase: murC (BPP3751).
  4-Trimethylammoniobutanal <=> 4-Trimethylammoniobutanoate. 4-Trimethylammoniobutanal + NAD+ + H2O <=> 4-Trimethylammoniobutanoate + NADH + H+ (R03283, EC 1.2.1.3). Catalysed by aldehyde dehydrogenase (NAD+): BPP4379.
  3-(2,3-Dihydroxyphenyl)propanoate <=> 2-Hydroxy-6-oxonona-2,4-diene-1,9-dioate. 3-(2,3-Dihydroxyphenyl)propanoate + Oxygen <=> 2-Hydroxy-6-oxonona-2,4-diene-1,9-dioate (R04376, EC 1.13.11.16). Catalysed by 2,3-dihydroxyphenylpropionate 1,2-dioxygenase: BPP3697.
  2-Carboxy-2,5-dihydro-5-oxofuran-2-acetate <=> 2-Oxo-2,3-dihydrofuran-5-acetate. 2-Carboxy-2,5-dihydro-5-oxofuran-2-acetate <=> 2-Oxo-2,3-dihydrofuran-5-acetate + CO2 (R03470, EC 4.1.1.44). Catalysed by 4-carboxymuconolactone decarboxylase: BPP0548, BPP0880, pcaC (BPP3636).
  3'-AMP <=> Adenosine. 3'-AMP + H2O <=> Adenosine + Orthophosphate (R01562, EC 3.1.3.6). Catalysed by 5'/3'-nucleotidase: surE.
  3'-UMP <=> Uridine. 3'-UMP + H2O <=> Uridine + Orthophosphate (R01877, EC 3.1.3.6). Catalysed by 5'/3'-nucleotidase: surE.
  Carbamate <=> Carbamoyl phosphate. ATP + Carbamate <=> ADP + Carbamoyl phosphate (R01395, EC 6.3.5.5). Catalysed by carbamoyl-phosphate synthase large subunit: carB; carbamoyl-phosphate synthase small subunit: carA.
  Glutaminyl-tRNA <=> L-Glutamine. ATP + L-Glutamine + tRNA(Gln) <=> AMP + Diphosphate + Glutaminyl-tRNA (R03652, EC 6.1.1.18). Catalysed by glutaminyl-tRNA synthetase: glnS (BPP3578).
  Glutaminyl-tRNA <=> L-Glutamyl-tRNA(Gln). Glutaminyl-tRNA + L-Glutamate + Orthophosphate + ADP <=> L-Glutamyl-tRNA(Gln) + L-Glutamine + ATP + H2O (R03905, EC 6.3.5.7). Catalysed by aspartyl-tRNA(Asn)/glutamyl-tRNA(Gln) amidotransferase subunit A: BPP0403; aspartyl-tRNA(Asn)/glutamyl-tRNA(Gln) amidotransferase subunit B: gatB (BPP4059); aspartyl-tRNA(Asn)/glutamyl-tRNA(Gln) amidotransferase subunit C: gatC (BPP4057).
  3'-CMP <=> Cytidine. 3'-CMP + H2O <=> Cytidine + Orthophosphate (R02370, EC 3.1.3.6). Catalysed by 5'/3'-nucleotidase: surE.
  3-Hydroxyisovaleryl-CoA <=> 3-Methylcrotonyl-CoA. 3-Hydroxyisovaleryl-CoA <=> 3-Methylcrotonyl-CoA + H2O (R04137, EC 4.2.1.17). Catalysed by enoyl-CoA hydratase: BPP4144; 3-hydroxyacyl-CoA dehydrogenase / enoyl-CoA hydratase / 3-hydroxybutyryl-CoA epimerase: BPP2343.
  (2S,3S)-3-Hydroxy-2-methylbutanoyl-CoA <=> 2-Methylacetoacetyl-CoA. (2S,3S)-3-Hydroxy-2-methylbutanoyl-CoA + NAD+ <=> 2-Methylacetoacetyl-CoA + NADH + H+ (R04203, EC 1.1.1.35). Catalysed by 3-hydroxyacyl-CoA dehydrogenase / enoyl-CoA hydratase / 3-hydroxybutyryl-CoA epimerase: BPP2343.
  (2S,3S)-3-Hydroxy-2-methylbutanoyl-CoA <=> 2-Methylbut-2-enoyl-CoA. (2S,3S)-3-Hydroxy-2-methylbutanoyl-CoA <=> 2-Methylbut-2-enoyl-CoA + H2O (R04204, EC 4.2.1.17). Catalysed by enoyl-CoA hydratase: BPP4144; 3-hydroxyacyl-CoA dehydrogenase / enoyl-CoA hydratase / 3-hydroxybutyryl-CoA epimerase: BPP2343.
  2-Methylbut-2-enoyl-CoA <=> (S)-2-Methylbutanoyl-CoA. (S)-2-Methylbutanoyl-CoA + Acceptor <=> 2-Methylbut-2-enoyl-CoA + Reduced acceptor (R03172, EC 1.3.8.7). Catalysed by acyl-CoA dehydrogenase: BPP2810.
  2-Pyrone-4,6-dicarboxylate <=> (1E)-4-Oxobut-1-ene-1,2,4-tricarboxylate. 2-Pyrone-4,6-dicarboxylate + H2O <=> (1E)-4-Oxobut-1-ene-1,2,4-tricarboxylate (R04277, EC 3.1.1.57). Catalysed by 2-pyrone-4,6-dicarboxylate lactonase: BPP1284.
  O-1-Alk-1-enyl-2-acyl-sn-glycero-3-phosphoethanolamine <=> 1-Alkenyl-2-acylglycerol. O-1-Alk-1-enyl-2-acyl-sn-glycero-3-phosphoethanolamine + H2O <=> 1-Alkenyl-2-acylglycerol + Ethanolamine phosphate (R07381, EC 3.1.4.3). Catalysed by phospholipase C: BPP1702.
  4-Carboxy-4-hydroxy-2-oxoadipate <=> (1E)-4-Oxobut-1-ene-1,2,4-tricarboxylate. 4-Carboxy-4-hydroxy-2-oxoadipate <=> (1E)-4-Oxobut-1-ene-1,2,4-tricarboxylate + H2O (R04478, EC 4.2.1.83). Catalysed by 4-oxalomesaconate hydratase: BPP1041.
  3-(3-Hydroxyphenyl)propanoic acid <=> 3-(2,3-Dihydroxyphenyl)propanoate. 3-(3-Hydroxyphenyl)propanoic acid + Oxygen + NADH + H+ <=> 3-(2,3-Dihydroxyphenyl)propanoate + H2O + NAD+ (R06786, EC 1.14.13.127). Catalysed by 3-(3-hydroxy-phenyl)propionate hydroxylase: BPP0811.
  Phenylpropanoate <=> cis-3-(Carboxy-ethyl)-3,5-cyclo-hexadiene-1,2-diol. Phenylpropanoate + Oxygen + NADH + H+ <=> cis-3-(Carboxy-ethyl)-3,5-cyclo-hexadiene-1,2-diol + NAD+ (R06782, EC 1.14.12.19). Catalysed by 3-phenylpropionate/trans-cinnamate dioxygenase ferredoxin component: BPP0276.
  5-Hydroxyindoleacetaldehyde <=> 5-Hydroxyindoleacetate. 5-Hydroxyindoleacetaldehyde + NAD+ + H2O <=> 5-Hydroxyindoleacetate + H+ + NADH (R04903, EC 1.2.1.3). Catalysed by aldehyde dehydrogenase (NAD+): BPP4379.
  L-Selenocystathionine <=> Selenohomocysteine. L-Selenocystathionine + H2O <=> Selenohomocysteine + Ammonia + Pyruvate (R04941, EC 4.4.1.13). Catalysed by cysteine-S-conjugate beta-lyase: metC.
  Selenohomocysteine <=> L-Selenomethionine. Selenohomocysteine + 5-Methyltetrahydropteroyltri-L-glutamate <=> L-Selenomethionine + Tetrahydropteroyltri-L-glutamate (R09365, EC 2.1.1.13, 2.1.1.14). Catalysed by 5-methyltetrahydrofolate--homocysteine methyltransferase: metH; 5-methyltetrahydropteroyltriglutamate--homocysteine methyltransferase: metE.
  L-Selenomethionine <=> Selenomethionyl-tRNA(Met). ATP + L-Selenomethionine + tRNA(Met) <=> AMP + Diphosphate + Selenomethionyl-tRNA(Met) (R04773, EC 6.1.1.10). Catalysed by methionyl-tRNA synthetase: metG (BPP0755).
  Guanosine 3'-phosphate <=> Guanosine. Guanosine 3'-phosphate + H2O <=> Guanosine + Orthophosphate (R02148, EC 3.1.3.6). Catalysed by 5'/3'-nucleotidase: surE.
  trans-3-Chloroacrylic acid <=> trans-3-Chloroallyl aldehyde. trans-3-Chloroallyl aldehyde + H2O <=> trans-3-Chloroacrylic acid + 2 H+ (R05237, EC 1.2.1.3). Catalysed by aldehyde dehydrogenase (NAD+): BPP4379.
  trans-3-Chloroallyl aldehyde <=> trans-3-Chloro-2-propene-1-ol. trans-3-Chloro-2-propene-1-ol + NAD+ <=> trans-3-Chloroallyl aldehyde + NADH + H+ (R05233, EC 1.1.1.1). Catalysed by S-(hydroxymethyl)glutathione dehydrogenase / alcohol dehydrogenase: adhI.
  cis-3-Chloroacrylic acid <=> cis-3-Chloroallyl aldehyde. cis-3-Chloroallyl aldehyde + H2O <=> cis-3-Chloroacrylic acid + 2 H+ (R05238, EC 1.2.1.3). Catalysed by aldehyde dehydrogenase (NAD+): BPP4379.
  cis-3-Chloroallyl aldehyde <=> cis-3-Chloro-2-propene-1-ol. cis-3-Chloro-2-propene-1-ol + NAD+ <=> cis-3-Chloroallyl aldehyde + NADH + H+ (R05234, EC 1.1.1.1). Catalysed by S-(hydroxymethyl)glutathione dehydrogenase / alcohol dehydrogenase: adhI.
  Chloroacetic acid <=> Chloroacetaldehyde. Chloroacetaldehyde + NAD+ + H2O <=> Chloroacetic acid + NADH + H+ (R05286, EC 1.2.1.3). Catalysed by aldehyde dehydrogenase (NAD+): BPP4379.
  Chloroacetic acid <=> Glycolate. Chloroacetic acid + H2O <=> Glycolate + Hydrochloric acid (R05287, EC 3.8.1.2). Catalysed by 2-haloacid dehalogenase: BPP4207.
  Adipyl-CoA <=> 5-Carboxy-2-pentenoyl-CoA. Adipyl-CoA + FAD <=> 5-Carboxy-2-pentenoyl-CoA + FADH2 (R06943, EC 1.3.99.-). Catalysed by acyl-CoA dehydrogenase: BPP4115.
  Fluorene <=> Fluoren-9-ol. Fluorene + Oxygen + NADH + H+ <=> Fluoren-9-ol + NAD+ + H2O (R05422, EC 1.14.12.12, 1.14.12.-). Catalysed by naphthalene 1,2-dioxygenase ferredoxin component: ndoA.
  cis-2-Chloro-4-carboxymethylenebut-2-en-1,4-olide <=> 2-Chloromaleylacetate. cis-2-Chloro-4-carboxymethylenebut-2-en-1,4-olide + H2O <=> 2-Chloromaleylacetate (R05511, EC 3.1.1.45). Catalysed by carboxymethylenebutenolidase: BPP2783.
  L-Allothreonine <=> Glycine. L-Allothreonine <=> Glycine + Acetaldehyde (R06171, EC 4.1.2.48). Catalysed by threonine aldolase: ltaE.
  (R,R)-Tartaric acid <=> 2-Hydroxy-3-oxosuccinate. (R,R)-Tartaric acid + NAD+ <=> 2-Hydroxy-3-oxosuccinate + NADH + H+ (R06180, EC 1.1.1.93). Catalysed by tartrate dehydrogenase/decarboxylase / D-malate dehydrogenase: BPP2437, BPP4066.
  Anthracene <=> Anthracene-cis-1,2-dihydrodiol. Anthracene + Oxygen + NADH + H+ <=> Anthracene-cis-1,2-dihydrodiol + NAD+ (R07704, EC 1.14.12.12). Catalysed by naphthalene 1,2-dioxygenase ferredoxin component: ndoA.
  (R)-Lipoate <=> Lipoyl-AMP. ATP + (R)-Lipoate <=> Diphosphate + Lipoyl-AMP (R07770, EC 6.3.1.20). Catalysed by lipoate---protein ligase: BPP2921.
  4-Fluoromuconolactone <=> 2-Maleylacetate. 4-Fluoromuconolactone + H2O <=> 2-Maleylacetate + Hydrofluoric acid (R08121, EC 3.1.1.45). Catalysed by carboxymethylenebutenolidase: BPP2783.
  Biotin sulfoxide <=> Biotin. Biotin sulfoxide + NADPH + H+ <=> Biotin + NADP+ + H2O (R10127, EC 1.-.-.-). Catalysed by biotin/methionine sulfoxide reductase: bisC (BPP2148), BPP4223.
  2-Furoyl-CoA <=> S-(5-Hydroxy-2-furoyl)-CoA. 2-Furoyl-CoA + Acceptor + H2O <=> S-(5-Hydroxy-2-furoyl)-CoA + Reduced acceptor (R02987, EC 1.3.99.8). Catalysed by 2-furoyl-CoA dehydrogenase 2Fe-2S iron sulfur subunit: BPP0389.
  (S)-2-Aminobutanoate <=> 2-Oxobutanoate. (S)-2-Aminobutanoate + 2-Oxoglutarate <=> 2-Oxobutanoate + L-Glutamate (R10991, EC 2.6.1.42). Catalysed by branched-chain amino acid aminotransferase: BPP3341, ilvE.
  (S)-2-Aminobutanoate <=> gamma-L-Glutamyl-L-2-aminobutyrate. ATP + L-Glutamate + (S)-2-Aminobutanoate <=> ADP + Orthophosphate + gamma-L-Glutamyl-L-2-aminobutyrate (R10993, EC 6.3.2.2). Catalysed by glutamate---cysteine ligase: gshA.
  gamma-L-Glutamyl-L-2-aminobutyrate <=> Ophthalmate. ATP + gamma-L-Glutamyl-L-2-aminobutyrate + Glycine <=> ADP + Orthophosphate + Ophthalmate (R10994, EC 6.3.2.3). Catalysed by glutathione synthase: gshB.
  (R)-Lipoate <=> Enzyme N6-(lipoyl)lysine. ATP + (R)-Lipoate + [Lipoyl-carrier protein]-L-lysine <=> Protein N6-(lipoyl)lysine + AMP + Diphosphate (R11143, EC 6.3.1.20). Catalysed by lipoate---protein ligase: BPP2921.
  Oxamate <=> Oxalate. Oxamate + H2O <=> Oxalate + Ammonia (R11617, EC 3.5.1.126). Catalysed by oxamate amidohydrolase: ggt (BPP0885).
  H. pylori KDO2-lipid IVA <=> Stearoyl-KDO2-lipid IVA. Octadecanoyl-[acyl-carrier protein] + H. pylori KDO2-lipid IVA <=> Stearoyl-KDO2-lipid IVA + Acyl-carrier protein (R12193, EC 2.3.1.-). Catalysed by Kdo2-lipid IVA lauroyltransferase/acyltransferase: BPP0190.
  Acyl-[acyl-carrier protein] <=> Acyl phosphate. Acyl-[acyl-carrier protein] + Orthophosphate <=> Acyl phosphate + Acyl-carrier protein (R12240, EC 2.3.1.274). Catalysed by phosphate acyltransferase: BPP3308.
  (R)-Lipoate <=> Lipoylprotein. ATP + (R)-Lipoate + Glycine cleavage system H <=> Lipoylprotein + AMP + Diphosphate (R12433, EC 6.3.1.20). Catalysed by lipoate---protein ligase: BPP2921.
  Dihydrolipoate <=> Dihydrolipoyl-AMP. ATP + Dihydrolipoate <=> Dihydrolipoyl-AMP + Diphosphate (R12434). Catalysed by lipoate---protein ligase: BPP2921.
  2-Aminoethylphosphonate <=> Phosphonoacetaldehyde. 2-Aminoethylphosphonate + Oxygen + H2O <=> Phosphonoacetaldehyde + Ammonia + Hydrogen peroxide (R13389, EC 1.5.3.27). Catalysed by 2-(methylaminoethyl)phosphonate oxidase: BPP2455.
  Pre-alcaligin <=> Alcaligin. Pre-alcaligin + ATP <=> Alcaligin + Diphosphate + AMP (R13592, EC 6.3.2.-). Catalysed by alcaligin synthetase: alcC (BPP3445).
  D-Cysteate <=> Pyruvate. D-Cysteate + H2O <=> Pyruvate + HSO3- + Ammonia (R13759). Catalysed by L-cysteate sulfo-lyase: BPP4074.
  Acyl-[acyl-carrier protein] + Malonyl-[acyl-carrier protein] <=> 3-Oxoacyl-[acyl-carrier protein] + CO2 + Acyl-carrier protein (R02768, EC 2.3.1.179). Catalysed by 3-oxoacyl-[acyl-carrier-protein] synthase II: fabF.

## Other genes on the map
  BPP1779: probable cytochrome C oxidase subunit [K00404; EC 7.1.1.9]
  BPP1780: probable cytochrome C oxidase subunit [K00405]
  BPP1781: putative cytochrome C oxidase subunit [K00406]
  BPP1780A: cytochrome C oxidase subunit [K00407]
  petA (BPP4283): ubiquinol-cytochrome C reductase iron-sulfur subunit [K00411; EC 7.1.1.8]
  petB (BPP4284): cytochrome B [K00412]
  petC (BPP4285): cytochrome C1 precursor [K00413]
  BPP4023: putative exported protein [K00424; EC 7.1.1.7]
  BPP1989: stearoyl-CoA desaturase (Delta-9 desaturase) [K00507; EC 1.14.19.1]
  atpB (BPP4141): F-type H+-transporting ATPase subunit a [K02108]
  atpF (BPP4139): F-type H+-transporting ATPase subunit b [K02109]
  atpE (BPP4140): F-type H+-transporting ATPase subunit c [K02110]
  atpA (BPP4137): F-type H+/Na+-transporting ATPase subunit alpha [K02111; EC 7.1.2.2, 7.2.2.1]
  atpD (BPP4135): F-type H+/Na+-transporting ATPase subunit beta [K02112; EC 7.1.2.2, 7.2.2.1]
  atpH (BPP4138): F-type H+-transporting ATPase subunit delta [K02113]
  atpC (BPP4134): F-type H+-transporting ATPase subunit epsilon [K02114]
  atpG (BPP4136): F-type H+-transporting ATPase subunit gamma [K02115]
  ctaD (BPP4204): cytochrome c oxidase subunit I [K02274; EC 7.1.1.9]
  ctaD (BPP4242): cytochrome c oxidase subunit I [K02274; EC 7.1.1.9]
  BPP4243: cytochrome c oxidase subunit II [K02275; EC 7.1.1.9]
  coIII (BPP4239): cytochrome c oxidase subunit III [K02276; EC 7.1.1.9]
  cyoC (BPP1069): cytochrome o ubiquinol oxidase subunit III [K02299]
  BPP1092: cytochrome o ubiquinol oxidase subunit III [K02299]
  cyoD (BPP1070): cytochrome o ubiquinol oxidase subunit IV [K02300]
  BPP1091: cytochrome o ubiquinol oxidase subunit IV [K02300]
  rfaC (BPP0156): lipopolysaccharide heptosyltransferase I [K02841; EC 2.4.99.23]
  waaF (BPP1717): lipopolysaccharide heptosyltransferase II [K02843; EC 2.4.99.24]
  BPP3473: O-antigen ligase [K02847; EC 2.4.99.26]
  ftsI (BPP3757): cell division protein FtsI (penicillin-binding protein 3) [K03587; EC 3.4.16.4]
  mtgA (BPP3925): peptidoglycan glycosyltransferase [K03814; EC 2.4.99.28]
  ndh (BPP0864): NADH:quinone reductase (non-electrogenic) [K03885; EC 1.6.5.9]
  BPP0070: penicillin-binding protein 1A [K05366; EC 2.4.99.28, 3.4.16.4]
  mrcA (BPP1631): penicillin-binding protein 1A [K05366; EC 2.4.99.28, 3.4.16.4]
  pbp (BPP2574): penicillin-binding protein 1C [K05367; EC 2.4.99.28]
  mrdA (BPP4053): penicillin-binding protein 2 [K05515; EC 3.4.16.4]
  BPP0166: serine-type D-Ala-D-Ala carboxypeptidase (penicillin-binding protein 5/6) [K07258; EC 3.4.16.4]
  BPP1148: serine-type D-Ala-D-Ala carboxypeptidase/endopeptidase (penicillin-binding protein 4) [K07259; EC 3.4.16.4, 3.4.21.-]
  BPP2389: putative cytochrome c [K08738]
  cyt (BPP3769): cytochrome C552 precursor [K08738]
  alcB (BPP3444): hydroxyputrescine acyltransferase [K28708; EC 2.3.1.-]

## Modules complete in this genome
  Valine/isoleucine biosynthesis, pyruvate => valine / 2-oxobutanoate => isoleucine (M00019)
  Serine biosynthesis, glycerate-3P => serine (M00020)
  Shikimate pathway, phosphoenolpyruvate + erythrose-4P => chorismate (M00022)
  Tryptophan biosynthesis, chorismate => tryptophan (M00023)
  Phenylalanine biosynthesis, chorismate => phenylpyruvate => phenylalanine (M00024)
  Tyrosine biosynthesis, chorismate => HPP => tyrosine (M00025)
  Histidine biosynthesis, PRPP => histidine (M00026)
  Ornithine biosynthesis, glutamate => ornithine (M00028)
  De novo purine biosynthesis, PRPP + glutamine => IMP (M00048)
  Adenine ribonucleotide biosynthesis, IMP => ADP,ATP (M00049)
  Guanine ribonucleotide biosynthesis, IMP => GDP,GTP (M00050)
  Pyrimidine ribonucleotide biosynthesis, UMP => UDP/UTP,CDP/CTP (M00052)
  Cytochrome c oxidase, cbb3-type (M00156)
  Ectoine biosynthesis, aspartate => ectoine (M00033)
  Deoxyribonucleotide biosynthesis, ADP/GDP/CDP/UDP => dATP/dGTP/dCTP/dUTP (M00053)
  CMP-KDO biosynthesis, ribulose-5P => CMP-KDO (M00063)
  ADP-LDmanHep biosynthesis, sedoheptulose-7P => ADP-LDmanHep (M00064)
  Cytochrome bd ubiquinol oxidase (M00153)
  Tyrosine degradation, tyrosine => homogentisate (M00044)
  NADH:quinone oxidoreductase, prokaryotes (M00144)
  Succinate dehydrogenase, prokaryotes (M00149)
  Citrate cycle, first carbon oxidation, oxaloacetate => 2-oxoglutarate (M00010)
  Citrate cycle, second carbon oxidation, 2-oxoglutarate => oxaloacetate (M00011)
  Glyoxylate cycle (M00012)
  Glycolysis, core module involving three-carbon compounds (M00002)
  Gluconeogenesis, oxaloacetate => fructose-6P (M00003)
  PRPP biosynthesis, ribose-5P => PRPP (M00005)
  Ubiquinone biosynthesis, prokaryotes, chorismate (+ polyprenyl-PP) => ubiquinol (M00117)
  Glutathione biosynthesis, glutamate => glutathione (M00118)
  Pantothenate biosynthesis, valine/L-aspartate => pantothenate (M00119)
  Pentose phosphate pathway, non-oxidative phase, fructose-6P => ribose-5P (M00007)
  Citrate cycle (TCA cycle, Krebs cycle) (M00009)
  Proline biosynthesis, glutamate => proline (M00015)
  Lysine biosynthesis, succinyl-DAP pathway, aspartate => lysine (M00016)
  Threonine biosynthesis, aspartate => homoserine => threonine (M00018)
  Heme biosynthesis, plants and bacteria, glutamate => heme (M00121)
  Biotin biosynthesis, pimeloyl-ACP/CoA => biotin (M00123)
  Cytochrome bc1 complex respiratory unit (M00151)
  Cytochrome c oxidase, prokaryotes (M00155)
  Glycine cleavage system (M00621)
  Cytochrome o ubiquinol oxidase (M00417)
  Nicotinate degradation, nicotinate => fumarate (M00622)
  Isoleucine biosynthesis, threonine => 2-oxobutanoate => isoleucine (M00570)
  Pimeloyl-ACP biosynthesis, BioC-BioH pathway, malonyl-ACP => pimeloyl-ACP (M00572)
  F-type ATPase, prokaryotes and chloroplasts (M00157)
  Phosphate acetyltransferase-acetate kinase pathway, acetyl-CoA => acetate (M00579)
  Leucine biosynthesis, 2-oxoisovalerate => 2-oxoisocaproate (M00432)
  Fatty acid biosynthesis, initiation (M00082)
  Fatty acid biosynthesis, elongation (M00083)
  CAM (Crassulacean acid metabolism), dark (M00168)
  Pyruvate oxidation, pyruvate => acetyl-CoA (M00307)
  beta-Oxidation (M00087)
  Phosphatidylethanolamine (PE) biosynthesis, PA => PS => PE (M00093)
  Arginine biosynthesis, ornithine => arginine (M00844)
  Siroheme biosynthesis, glutamyl-tRNA => siroheme (M00846)
  Lipoic acid biosynthesis, plants and bacteria, octanoyl-ACP => dihydrolipoyl-E2/H (M00881)
  Molybdenum cofactor biosynthesis, GTP => molybdenum cofactor (M00880)
  Pyrimidine deoxyribonucleotide biosynthesis, UDP => dTTP (M00938)
  Proline degradation, proline => glutamate (M00970)
  UDP-GlcNAc biosynthesis, prokaryotes, Fru-6P => UDP-GlcNAc (M00909)
  UDP-MurNAc biosynthesis, Fru-6P => UDP-MurNAc (M00995)
  UDP-GalNAcA biosynthesis, UDP-GlcNAc => UDP-GalNAcA (M01036)
  PreQ1 biosynthesis, GTP => 7-Aminomethyl-7-deazaguanine (M00988)
  UDP-ManNAc3NAcA biosynthesis, UDP-GlcNAc => UDP-ManNAc3NAcA (M01035)
  UDP-MurNAc biosynthesis, anhMurNAc => UDP-MurNAc (M00996)
  Methylcitrate cycle (M00982)
